Cardiolipin Biosynthesis CL(11:0/i-14:0/i-14:0/24:0) (SMP0614560)

Organism: Rattus norvegicus
Category: Metabolite Pathway / Metabolic
Propagated by homology from SMP0187756

Description:
Cardiolipin (CL) is an important component of the inner mitochondrial membrane where it constitutes about 20% of the total lipid composition. It is essential for the optimal function of numerous enzymes that are involved in mitochondrial energy metabolism (Wikipedia). Cardiolipin biosynthesis occurs mainly in the mitochondria, but there also exists an alternative synthesis route for CDP-diacylglycerol that takes place in the endoplasmic reticulum. This second route may supplement this pathway. All membrane-localized enzymes are coloured dark green in the image. First, dihydroxyacetone phosphate (or glycerone phosphate) from glycolysis is used by the cytosolic enzyme glycerol-3-phosphate dehydrogenase [NAD(+)] to synthesize sn-glycerol 3-phosphate. Second, the mitochondrial outer membrane enzyme glycerol-3-phosphate acyltransferase esterifies an acyl-group to the sn-1 position of sn-glycerol 3-phosphate to form 1-acyl-sn-glycerol 3-phosphate (lysophosphatidic acid or LPA). Third, the enzyme 1-acyl-sn-glycerol-3-phosphate acyltransferase converts LPA into phosphatidic acid (PA or 1,2-diacyl-sn-glycerol 3-phosphate) by esterifying an acyl-group to the sn-2 position of the glycerol backbone. PA is then transferred to the inner mitochondrial membrane to continue cardiolipin synthesis. Fourth, magnesium-dependent phosphatidate cytidylyltransferase catalyzes the conversion of PA into CDP-diacylglycerol. Fifth, CDP-diacylglycerol--glycerol-3-phosphate 3-phosphatidyltransferase synthesizes phosphatidylglycerophosphate (PGP). Sixth, phosphatidylglycerophosphatase and protein-tyrosine phosphatase dephosphorylates PGP to form phosphatidylglycerol (PG). Last, cardiolipin synthase catalyzes the synthesis of cardiolipin by transferring a phosphatidyl group from a second CDP-diacylglycerol to PG. It requires a divalent metal cation cofactor.

References:
PMID 15057822, PMID 22673903, PMID 15489334, PMID 15632090